One subsystem of Path2Models BMID000000141660, a genome-scale metabolic model of Staphylococcus aureus (strain COL): 45 reactions and 52 genes.
The model assigns no subsystems; reactions are grouped by the KEGG pathway of their KEGG reaction, so a group may be only a fragment of its pathway. Arrows are two-way because the pipeline did not curate directions.

1. D-fructose-1,6-bisphosphate D-glyceraldehyde-3-phosphate-lyase (glycerone-phosphate-forming), EC 4.1.2.13
   D-fructofuranose 1,6-bisphosphate(4-) ⇌ D-glyceraldehyde 3-phosphate + glycerone phosphate  (intracellular)
   Genes: SACOL2117 or SACOL2622

2. D-glyceraldehyde-3-phosphate:NAD+ oxidoreductase (phosphorylating), EC 1.2.1.12, 1.2.1.13, 1.2.1.59
   H(+) + NADH(2-) + 3-phosphonato-D-glyceroyl phosphate(4-) ⇌ D-glyceraldehyde 3-phosphate + NAD(+) + phosphate  (intracellular)
   Genes: SACOL0838 or SACOL1734

3. D-glyceraldehyde-3-phosphate aldose-ketose-isomerase, EC 5.3.1.1
   glycerone phosphate ⇌ D-glyceraldehyde 3-phosphate  (intracellular)
   Genes: SACOL0840

4. D-glyceraldehyde-3-phosphate:NADP+ oxidoreductase (phosphorylating), EC 1.2.1.13, 1.2.1.59
   H(+) + 3-phosphonato-D-glyceroyl phosphate(4-) + NADPH ⇌ NADP(+) + D-glyceraldehyde 3-phosphate + phosphate  (intracellular)
   Genes: SACOL0838 or SACOL1734

5. Acetaldehyde:NADP+ oxidoreductase, EC 1.2.1.3, 1.2.1.4, 1.2.1.5
   H2O + NADP(+) + acetaldehyde ⇌ 2 H(+) + acetate + NADPH  (intracellular)
   Genes: SACOL0154 or SACOL1984 or SACOL2114

6. Acetaldehyde:NAD+ oxidoreductase, EC 1.17.1.4, 1.2.1.18, 1.2.1.19, 1.2.1.21, 1.2.1.22, 1.2.1.24, 1.2.1.28, 1.2.1.3, 1.2.1.31, 1.2.1.32, 1.2.1.36, 1.2.1.39, 1.2.1.41, 1.2.1.46, 1.2.1.47, 1.2.1.48, 1.2.1.5, 1.2.1.69, 1.2.1.8, 1.5.1.12
   H2O + acetaldehyde + NAD(+) ⇌ 2 H(+) + NADH(2-) + acetate  (intracellular)
   Genes: SACOL0154 or SACOL1984 or SACOL2114

7. Acetate:CoA ligase (AMP-forming), EC 6.2.1.1
   diphosphate(3-) + AMP + acetyl-CoA(4-) ⇌ CoA + acetate + ATP  (intracellular)
   Genes: SACOL1783 or SACOL2624

8. Acetate:CoA ligase (ADP-forming), EC 6.2.1.13
   CoA + acetate + ATP ⇌ acetyl-CoA(4-) + ADP + phosphate  (intracellular)
   Genes: SACOL1783 or SACOL2624

9. acetyl-CoA:enzyme N6-(dihydrolipoyl)lysine S-acetyltransferase, EC 2.3.1.12
   dihydrolipoylprotein + acetyl-CoA(4-) ⇌ CoA + [Dihydrolipoyllysine-residue acetyltransferase] S-acetyldihydrolipoyllysine  (intracellular)
   Genes: SACOL1104 or SACOL1102 or SACOL1103 or SACOL1105 or SACOL1563

10. R03270, EC 1.2.4.1
   H(+) + [Dihydrolipoyllysine-residue acetyltransferase] S-acetyldihydrolipoyllysine + Thiamine diphosphate ⇌ 2-Hydroxyethyl-ThPP + Enzyme N6-(lipoyl)lysine  (intracellular)
   Genes: SACOL1102 or SACOL1103 or SACOL1104 or SACOL1105 or SACOL1563

11. pyruvate:thiamin diphosphate acetaldehydetransferase (decarboxylating), EC 1.2.4.1, 2.2.1.6, 4.1.1.1
   H(+) + H(+) + pyruvate + Thiamine diphosphate ⇌ CO(2) + 2-Hydroxyethyl-ThPP  (intracellular)
   Genes: SACOL1102 or SACOL1103 or SACOL2043 or SACOL2044 or SACOL2199 or SACOL1104 or SACOL1105 or SACOL1563

12. ATP:oxaloacetate carboxy-lyase (transphosphorylating;phosphoenolpyruvate-forming), EC 4.1.1.49
   CO(2) + ADP + phosphoenolpyruvate ⇌ ATP + oxaloacetate  (intracellular)
   Genes: SACOL1838

13. GTP:oxaloacetate carboxy-lyase (adding GTP;phosphoenolpyruvate-forming), EC 4.1.1.32
   H(+) + oxaloacetate + GTP ⇌ CO(2) + GDP(2-) + phosphoenolpyruvate  (intracellular)
   Genes: SACOL1838

14. pyruvate:ferredoxin 2-oxidoreductase (CoA-acetylating), EC 1.2.7.-, 1.2.7.1
   H(+) + CO(2) + reduced ferredoxin + acetyl-CoA(4-) ⇌ CoA + oxidized ferredoxin + pyruvate  (intracellular)
   Genes: SACOL0204 or SACOL1102 or SACOL1103 or SACOL1104 or SACOL1105 or SACOL1563

15. (S)-Lactate:NAD+ oxidoreductase, EC 1.1.1.27
   H(+) + NADH(2-) + pyruvate ⇌ (S)-lactate + NAD(+)  (intracellular)
   Genes: SACOL0222 or SACOL2618

16. ethanol:NAD+ oxidoreductase, EC 1.1.1.1, 1.1.1.6, 1.1.1.71, 1.1.1.78
   H(+) + NADH(2-) + acetaldehyde ⇌ ethanol + NAD(+)  (intracellular)
   Genes: SACOL0135 or SACOL0660 or SACOL2177 or SACOL2178 or SACOL2367

17. Ethanol:NADP+ oxidoreductase, EC 1.1.1.1, 1.1.1.184, 1.1.1.191, 1.1.1.2, 1.1.1.21, 1.1.1.215, 1.1.1.263, 1.1.1.265, 1.1.1.283, 1.1.1.71, 1.1.1.72, 1.1.1.79, 1.1.1.91
   H(+) + NADPH + acetaldehyde ⇌ ethanol + NADP(+)  (intracellular)
   Genes: SACOL0135 or SACOL0660 or SACOL2177 or SACOL2178 or SACOL2367

18. ethanol:cytochrome c oxidoreductase, EC 1.1.2.8
   2 H(+) + 2 ferrocytochrome c + acetaldehyde ⇌ 2 ferricytochrome c + ethanol  (intracellular)
   Genes: SACOL0135 or SACOL0660 or SACOL2177 or SACOL2178 or SACOL2367

19. ethanol:cytochrome c oxidoreductase, EC 1.1.2.7
   2 H(+) + 2 a reduced cytochrome cL + acetaldehyde ⇌ ethanol + 2 Cytochrome cL  (intracellular)
   Genes: SACOL0135 or SACOL0660 or SACOL2177 or SACOL2178 or SACOL2367

20. enzyme N6-(dihydrolipoyl)lysine:NAD+ oxidoreductase, EC 1.8.1.4
   H(+) + NADH(2-) + Enzyme N6-(lipoyl)lysine ⇌ dihydrolipoylprotein + NAD(+)  (intracellular)
   Genes: SACOL1105 or SACOL1563 or SACOL1308 or SACOL1309 or SACOL1448 or SACOL1449 or SACOL1560 or SACOL1561 or SACOL1562 or SACOL1102 or SACOL1103 or SACOL1104

21. ATP:pyruvate 2-O-phosphotransferase, EC 2.7.1.40
   pyruvate + ATP ⇌ H(+) + ADP + phosphoenolpyruvate  (intracellular)
   Genes: SACOL1745 or SACOL1509

22. 2-phospho-D-glycerate hydro-lyase (phosphoenolpyruvate-forming), EC 4.2.1.11
   H2O + phosphoenolpyruvate ⇌ 2-phospho-D-glycerate  (intracellular)
   Genes: SACOL0842

23. 2-Phospho-D-glycerate 2,3-phosphomutase, EC 5.4.2.1, 5.4.2.4
   3-phospho-D-glycerate ⇌ 2-phospho-D-glycerate  (intracellular)
   Genes: SACOL0447 or SACOL0841 or SACOL0869 or SACOL2415

24. ITP:oxaloacetate carboxy-lyase (adding ITP; phosphoenolpyruvate-forming), EC 4.1.1.32, 4.1.1.49
   H(+) + CO(2) + phosphoenolpyruvate + IDP ⇌ ITP(3-) + oxaloacetate  (intracellular)
   Genes: SACOL1838

25. ATP:D-fructose-6-phosphate 1-phosphotransferase, EC 2.7.1.11
   H(+) + D-fructofuranose 1,6-bisphosphate(4-) + ADP ⇌ ATP + beta-D-fructofuranose 6-phosphate(2-)  (intracellular)
   Genes: SACOL1746 or SACOL2527

26. D-Fructose-1,6-bisphosphate 1-phosphohydrolase, EC 3.1.3.11
   H2O + D-fructofuranose 1,6-bisphosphate(4-) ⇌ beta-D-fructofuranose 6-phosphate(2-) + phosphate  (intracellular)
   Genes: SACOL2527 or SACOL1746

27. alpha-D-Glucose 6-phosphate ketol-isomerase, EC 5.3.1.9
   beta-D-fructofuranose 6-phosphate(2-) ⇌ alpha-D-glucose 6-phosphate(2-)  (intracellular)
   Genes: SACOL0966

28. Protein-N(pai)-phosphohistidine:sugar N(pai)-phosphotransferase, EC 2.7.1.69
   2 H(+) + alpha-D-glucose 6-phosphate(2-) + Protein histidine ⇌ D-glucopyranose + Protein N(pi)-phospho-L-histidine  (intracellular)
   Genes: SACOL0224 or SACOL1457

29. Protein-N(pai)-phosphohistidine:sugar N(pai)-phosphotransferase, EC 2.7.1.69
   2 H(+) + arbutin 6-phosphate + Protein histidine ⇌ hydroquinone O-beta-D-glucopyranoside + Protein N(pi)-phospho-L-histidine  (intracellular)
   Genes: SACOL1457 or SACOL2316

30. Protein-N(pai)-phosphohistidine:sugar N(pai)-phosphotransferase, EC 2.7.1.69
   2 H(+) + salicin-6-phosphate + Protein histidine ⇌ salicin + Protein N(pi)-phospho-L-histidine  (intracellular)
   Genes: SACOL1457

31. alpha-D-Glucose 1-phosphate 1,6-phosphomutase, EC 5.4.2.10, 5.4.2.2, 5.4.2.5, 5.4.2.6, 5.4.2.8
   alpha-D-glucose 6-phosphate(2-) ⇌ alpha-D-glucose 1-phosphate(2-)  (intracellular)
   Genes: SACOL2501

32. alpha-D-Glucose 6-phosphate ketol-isomerase, EC 5.1.3.15, 5.3.1.9
   alpha-D-glucose 6-phosphate(2-) ⇌ beta-D-glucose 6-phosphate(2-)  (intracellular)
   Genes: SACOL0966

33. D-glucose-6-phosphate aldose-ketose-isomerase, EC 5.3.1.9
   beta-D-fructofuranose 6-phosphate(2-) ⇌ beta-D-glucose 6-phosphate(2-)  (intracellular)
   Genes: SACOL0966

34. ATP:beta-D-glucose 6-phosphotransferase, EC 2.7.1.1, 2.7.1.2
   H(+) + beta-D-glucose 6-phosphate(2-) + ADP ⇌ beta-D-glucose + ATP  (intracellular)
   Genes: SACOL1604

35. D-glucose 1-epimerase, EC 5.1.3.3
   beta-D-glucose ⇌ alpha-D-glucose  (intracellular)
   Genes: SACOL2332

36. ATP:alpha-D-glucose 6-phosphotransferase, EC 2.7.1.1, 2.7.1.2
   H(+) + alpha-D-glucose 6-phosphate(2-) + ADP ⇌ ATP + alpha-D-glucose  (intracellular)
   Genes: SACOL1604

37. alpha-D-Glucose 6-phosphate phosphohydrolase, EC 3.1.3.9
   H2O + alpha-D-glucose 6-phosphate(2-) ⇌ phosphate + alpha-D-glucose  (intracellular)
   Genes: SACOL1604

38. Polyphosphate:D-glucose 6-phosphotransferase, EC 2.7.1.63
   an oligophosphate + alpha-D-glucose ⇌ an oligophosphate + alpha-D-glucose 6-phosphate(2-)  (intracellular)
   Genes: SACOL1604

39. Polyphosphate:D-glucose 6-phosphotransferase, EC 2.7.1.63
   beta-D-glucose + an oligophosphate ⇌ an oligophosphate + beta-D-glucose 6-phosphate(2-)  (intracellular)
   Genes: SACOL1604

40. Arbutin 6-phosphate glucohydrolase, EC 3.2.1.86
   H2O + arbutin 6-phosphate ⇌ hydroquinone + beta-D-glucose 6-phosphate(2-)  (intracellular)
   Genes: SACOL0251

41. Salicin 6-phosphate glucohydrolase, EC 3.2.1.86
   H2O + salicin-6-phosphate ⇌ salicyl alcohol + beta-D-glucose 6-phosphate(2-)  (intracellular)
   Genes: SACOL0251

42. ADP:D-glucose 6-phosphotransferase, EC 2.7.1.147
   H(+) + AMP + beta-D-glucose 6-phosphate(2-) ⇌ beta-D-glucose + ADP  (intracellular)
   Genes: SACOL1604

43. ADP:D-glucose 6-phosphotransferase, EC 2.7.1.147
   H(+) + AMP + alpha-D-glucose 6-phosphate(2-) ⇌ ADP + alpha-D-glucose  (intracellular)
   Genes: SACOL1604

44. ADP:D-fructose-6-phosphate 1-phosphotransferase, EC 2.7.1.146
   H(+) + AMP + D-fructofuranose 1,6-bisphosphate(4-) ⇌ ADP + beta-D-fructofuranose 6-phosphate(2-)  (intracellular)
   Genes: SACOL1746 or SACOL2527

45. ATP:3-phospho-D-glycerate 1-phosphotransferase, EC 2.7.2.3
   3-phosphonato-D-glyceroyl phosphate(4-) + ADP ⇌ 3-phospho-D-glycerate + ATP  (intracellular)
   Genes: SACOL0839

Genes: SACOL2117, SACOL2622, SACOL0154, SACOL1984, SACOL2114, SACOL0135, SACOL0660, SACOL2177, SACOL2178, SACOL2367, SACOL1102, SACOL1103, SACOL2043, SACOL2044, SACOL2199, SACOL1104, SACOL1105, SACOL1563, SACOL0222, SACOL2618, SACOL1745, SACOL1509, SACOL0842, SACOL0447, SACOL0841, SACOL0869, SACOL2415, SACOL0838, SACOL1734, SACOL0840, SACOL1746, SACOL2527, SACOL0224, SACOL1457, SACOL0966, SACOL2501, SACOL1604, SACOL2332, SACOL1308, SACOL1309, SACOL1448, SACOL1449, SACOL1560, SACOL1561, SACOL1562, SACOL0839, SACOL2316, SACOL0251, SACOL1838, SACOL1783, SACOL2624, SACOL0204

Subsystem: Glycolysis / Gluconeogenesis